trans-cinnamoyl-CoA biosynthesis in an organism or community that the file does not name
Subsystem of GCA_000018045.1 (dienerlab/2026_strain_course), a genome-scale metabolic model of an organism or community that the file does not name. It holds 3 reactions and 2 genes.

reaction | equation | compartment | EC | gene rule | PMID
L-phenylalanine ammonia-lyase (trans-cinnamate-forming) | L-Phenylalanine => NH3 + (E)-Cinnamate | cytosol | 4.3.1.23, 4.3.1.25 | CP000822_1_1950 | -
trans-Cinnamate:CoA ligase (AMP-forming) | ATP + CoA + (E)-Cinnamate => PPi + H+ + AMP + Cinnamoyl-CoA | cytosol | 6.2.1.-, 6.2.1.12 | CP000822_1_2785 | -
L-tyrosine ammonia-lyase (trans-p-hydroxycinnamate-forming) | L-Tyrosine => NH3 + 4-Coumarate | cytosol | 4.3.1.23, 4.3.1.25 | CP000822_1_1950 | -